Transport, Outer Membrane Porin in Enterococcus dispar ATCC 51266
Subsystem of EMBL GEMs Enterococcus dispar ATCC 51266, a genome-scale metabolic model of Enterococcus dispar ATCC 51266. It holds 20 reactions and 1 gene.
The model file names no subsystems; reactions are grouped by the subsystem or pathway that their identifiers have in BiGG, VMH, KEGG or MetaCyc, so a group may be only a fragment of its pathway.

- N-Acetylmuramate [extracellular space] -> N-Acetylmuramate [periplasm]. N-acetylmuramate transport via diffusion (extracellular to periplasm), no gene assigned.
- Adenine [extracellular space] <-> Adenine [periplasm]. Adenine transport via diffusion (extracellular to periplasm), no gene assigned.
- Calcium [extracellular space] <-> Calcium [periplasm]. Calcium (Ca+2) transport via diffusion (extracellular to periplasm) (EC 3.6.3.8), no gene assigned.
- Cadmium [extracellular space] <-> Cadmium [periplasm]. Cadmium (Cd+2) transport via diffusion (extracellular to periplasm), no gene assigned.
- Citrate [extracellular space] <-> Citrate [periplasm]. Citrate transport via diffusion (extracellular to periplasm), no gene assigned.
- Chloride [extracellular space] <-> Chloride [periplasm]. Chloride (Cl-1) transport via diffusion (extracellular to periplasm), no gene assigned.
- L-Carnitine [extracellular space] <-> L-Carnitine [periplasm]. L-carnitine transport via diffusion (extracellular to periplasm), no gene assigned.
- Cu+ [extracellular space] <-> Cu+ [periplasm]. Copper (Cu+1) transport via diffusion (extracellular to periplasm), no gene assigned.
- D Arabinose [extracellular space] <-> D Arabinose [periplasm]. D-arabinose transport via diffusion (extracellular to periplasm), encoded by RK01_RS10655.
- Fructoselysine [extracellular space] <-> Fructoselysine [periplasm]. Fructoselysine transporter via diffusion (extracellular), no gene assigned.
- D-Galactose [extracellular space] <-> D-Galactose [periplasm]. D-galactose transport via diffusion (extracellular to periplasm), no gene assigned.
- D-Glucose [extracellular space] <-> D-Glucose [periplasm]. Glucose transport via diffusion (extracellular to periplasm), no gene assigned.
- H2O [extracellular space] <-> H2O [periplasm]. H2O transport via diffusion (extracellular to periplasm), spontaneous (no gene).
- Isocitrate [extracellular space] <-> Isocitrate [periplasm]. Citrate transport via diffusion extracellular to periplasm, no gene assigned.
- Potassium [extracellular space] <-> Potassium [periplasm]. Potassium transport via diffusion (extracellular to periplasm), no gene assigned.
- Lactose [extracellular space] <-> Lactose [periplasm]. Lactose transport via diffusion (extracellular to periplasm), no gene assigned.
- Magnesium [extracellular space] <-> Magnesium [periplasm]. Magnesium (Mg+2) transport via diffusion (extracellular to periplasm), no gene assigned.
- Ammonium [extracellular space] <-> Ammonium [periplasm]. Ammonia transport via diffusion (extracellular to periplasm), spontaneous (no gene).
- Nitrite [extracellular space] <-> Nitrite [periplasm]. Nitrite transport via diffusion (extracellular to periplasm), no gene assigned.
- L-Phenylalanine [extracellular space] <-> L-Phenylalanine [periplasm]. L-phenylalanine transport via diffusion (extracellular to periplasm), no gene assigned.